pyridoxal 5'-phosphate salvage II (plants) in Phytophthora infestans
Subsystem of phaeogem Phytophthora infestans, a genome-scale metabolic model of Phytophthora infestans. It holds 8 reactions and 7 genes.

reaction | equation | compartment | EC | gene rule | PMID
3.1.3.74-RXN: pyridoxal-5'-phosphate phosphohydrolase | pyridoxal 5'-phosphate + H2O => pyridoxal + phosphate | cytosol | - | (PITG_06874T0 and PITG_14976T0) or (PITG_22651T0) or (PITG_23205T0) | -
PYRIDOXKIN-RXN: ATP:pyridoxal 5'-phosphotransferase | pyridoxal + ATP => pyridoxal 5'-phosphate + H+ + ADP | cytosol | - | PITG_17330T0 | -
PMPOXI-RXN: Pyridoxamine-5'-phosphate:oxygen oxidoreductase (deaminating) | dioxygen + H2O + pyridoxamine 5'-phosphate => pyridoxal 5'-phosphate + ammonium + hydrogen peroxide | cytosol | - | (PITG_10923T0) or (PITG_13980T0) | -
PNKIN-RXN: ATP:pyridoxal 5'-phosphotransferase | ATP + pyridoxine => H+ + ADP + pyridoxine 5'-phosphate | cytosol | - | PITG_17330T0 | -
PNPOXI-RXN: Pyridoxine 5-phosphate:oxygen oxidoreductase (deaminating) | dioxygen + pyridoxine 5'-phosphate => hydrogen peroxide + pyridoxal 5'-phosphate | cytosol | - | (PITG_10923T0) or (PITG_13980T0) | -
RXN-14181: pyridoxine-5'-phosphate phosphohydrolase | pyridoxine 5'-phosphate + H2O => pyridoxine + phosphate | cytosol | - | (PITG_06874T0 and PITG_14976T0) or (PITG_22651T0) or (PITG_23205T0) | -
PYRAMKIN-RXN: ATP:pyridoxal 5'-phosphotransferase | ATP + pyridoxamine => H+ + ADP + pyridoxamine 5'-phosphate | cytosol | - | PITG_17330T0 | -
RXN-14046: pyridoxamine-5'-phosphate phosphohydrolase | pyridoxamine 5'-phosphate + H2O => pyridoxamine + phosphate | cytosol | - | (PITG_06874T0 and PITG_14976T0) or (PITG_22651T0) or (PITG_23205T0) | -